A KEGG organism pathway
Organism: Streptomyces noursei ATCC 11455 (Prokaryotes > Bacteria > Actinomycetota > Streptomyces)
The steps and any description are KEGG's general ones. This genome's genes are matched to them by orthology.

[Genes]
rpoB (SNOUR_23210): DNA-directed RNA polymerase subunit beta [K03043; EC 2.7.7.6]
rpoC (SNOUR_23215): DNA-directed RNA polymerase subunit beta' [K03046; EC 2.7.7.6]
SNOUR_00770: DNA-directed RNA polymerase subunit alpha [K03040; EC 2.7.7.6]
rpoA1 (SNOUR_23390): DNA-directed RNA polymerase subunit alpha [K03040; EC 2.7.7.6]
SNOUR_43180: DNA-directed RNA polymerase subunit alpha [K03040; EC 2.7.7.6]
SNOUR_33075: RNA polymerase omega subunit [K03060; EC 2.7.7.6]

Name of this pathway: RNA polymerase - Streptomyces noursei ATCC 11455
KEGG pathway snr03020
Class: Genetic Information Processing > Transcription
